# Ascorbate and aldarate metabolism - Synechococcus sp. SynAce01
KEGG pathway syny00053
Organism: Synechococcus sp. SynAce01 (Prokaryotes > Bacteria > Cyanobacteriota > Synechococcus)
The steps and any description are KEGG's general ones. This genome's genes are matched to them by orthology.
Class: Metabolism > Carbohydrate metabolism

UDP-GlcA/GalA biosynthesis, UDP-Glc => UDP-GlcA => UDP-GalA (module M00999, complete in this genome):
1) UDP-glucose => UDP-glucuronate. UDP-glucose + H2O + 2 NAD+ <=> UDP-glucuronate + 2 NADH + 2 H+ (R00286, EC 1.1.1.22). Catalysed by UDPglucose 6-dehydrogenase: BM449_05255.
2) UDP-glucuronate <=> UDP-D-galacturonate (R01385, EC 5.1.3.6). Catalysed by UDP-glucuronate 4-epimerase: BM449_05260.

Further reactions:
- D-Glucuronolactone <=> D-Glucarate. D-Glucuronolactone + NAD+ + 2 H2O <=> D-Glucarate + NADH + H+ (R02957, EC 1.2.1.3). Catalysed by aldehyde dehydrogenase (NAD+): BM449_03965.
- 2,5-Dioxopentanoate <=> 2-Oxoglutarate. 2,5-Dioxopentanoate + NADP+ + H2O <=> 2-Oxoglutarate + NADPH + H+ (R00264, EC 1.2.1.3). Catalysed by aldehyde dehydrogenase (NAD+): BM449_03965.

Modules complete in this genome:
- UDP-GlcA/GalA biosynthesis, UDP-Glc => UDP-GlcA => UDP-GalA (M00999)
